A KEGG organism pathway
Organism: Croceimicrobium hydrocarbonivorans (Prokaryotes > Bacteria > Bacteroidota > Croceimicrobium) (part 2 of 5)
The steps and any description are KEGG's general ones. This genome's genes are matched to them by orthology.

## Reaction sequence 13
(4) Nicotinate D-ribonucleotide <=> Deamino-NAD+. ATP + Nicotinate D-ribonucleotide <=> Diphosphate + Deamino-NAD+ (R03005, EC 2.7.7.18). Catalysed by nicotinate-nucleotide adenylyltransferase: H4K34_07540.
(5) Deamino-NAD+ <=> NAD+. ATP + Deamino-NAD+ + Ammonia <=> AMP + Diphosphate + NAD+ (R00189, EC 6.3.1.5). Catalysed by NAD+ synthase: nadE (H4K34_10985).

## Reaction sequence 14
(1) D-Fructose 6-phosphate + D-Glyceraldehyde 3-phosphate <=> D-Erythrose 4-phosphate + D-Xylulose 5-phosphate (R01067, EC 2.2.1.1). Catalysed by transketolase: H4K34_14280, H4K34_14290.
(2) D-Erythrose 4-phosphate + D-Fructose 6-phosphate <=> Sedoheptulose 7-phosphate + D-Glyceraldehyde 3-phosphate. Sedoheptulose 7-phosphate + D-Glyceraldehyde 3-phosphate <=> D-Erythrose 4-phosphate + D-Fructose 6-phosphate (R08575, EC 2.2.1.2). Catalysed by transaldolase: fsa (H4K34_16760).
(3) Sedoheptulose 7-phosphate + D-Glyceraldehyde 3-phosphate <=> D-Ribose 5-phosphate + D-Xylulose 5-phosphate (R01641, EC 2.2.1.1). Catalysed by transketolase: H4K34_14280, H4K34_14290.
(4) D-Xylulose 5-phosphate <=> D-Ribulose 5-phosphate. D-Ribulose 5-phosphate <=> D-Xylulose 5-phosphate (R01529, EC 5.1.3.1). Catalysed by ribulose-phosphate 3-epimerase: H4K34_03250.
(5) D-Ribulose 5-phosphate <=> D-Ribose 5-phosphate. D-Ribose 5-phosphate <=> D-Ribulose 5-phosphate (R01056, EC 5.3.1.6). Catalysed by ribose 5-phosphate isomerase B: rpiB (H4K34_08290).

## Reaction sequence 15
(1) Pantothenate <=> D-4'-Phosphopantothenate. ATP + Pantothenate <=> ADP + D-4'-Phosphopantothenate (R03018, EC 2.7.1.33). Catalysed by type III pantothenate kinase: H4K34_00395.
(2) D-4'-Phosphopantothenate <=> (R)-4'-Phosphopantothenoyl-L-cysteine. CTP + D-4'-Phosphopantothenate + L-Cysteine <=> CMP + Diphosphate + (R)-4'-Phosphopantothenoyl-L-cysteine (R04231, EC 6.3.2.5). Catalysed by phosphopantothenoylcysteine decarboxylase / phosphopantothenate---cysteine ligase: coaBC (H4K34_17495).
(3) (R)-4'-Phosphopantothenoyl-L-cysteine <=> Pantetheine 4'-phosphate. (R)-4'-Phosphopantothenoyl-L-cysteine <=> Pantetheine 4'-phosphate + CO2 (R03269, EC 4.1.1.36). Catalysed by phosphopantothenoylcysteine decarboxylase / phosphopantothenate---cysteine ligase: coaBC.
(4) Pantetheine 4'-phosphate <=> Dephospho-CoA. ATP + Pantetheine 4'-phosphate <=> Diphosphate + Dephospho-CoA (R03035, EC 2.7.7.3). Catalysed by pantetheine-phosphate adenylyltransferase: coaD (H4K34_03565).
(5) Dephospho-CoA <=> CoA. ATP + Dephospho-CoA <=> ADP + CoA (R00130, EC 2.7.1.24). Catalysed by dephospho-CoA kinase: H4K34_16740.

## Reaction sequence 16
(1) UDP-N-acetyl-alpha-D-glucosamine <=> UDP-N-acetyl-2-amino-2-deoxy-D-glucuronate. UDP-N-acetyl-alpha-D-glucosamine + 2 NAD+ + H2O <=> UDP-N-acetyl-2-amino-2-deoxy-D-glucuronate + 2 NADH + 2 H+ (R00421, EC 1.1.1.136). Catalysed by UDP-N-acetyl-D-glucosamine/UDP-N-acetyl-D-galactosamine dehydrogenase: H4K34_02675.
(2) UDP-N-acetyl-2-amino-2-deoxy-D-glucuronate <=> UDP-2-acetamido-2-deoxy-alpha-D-ribo-hex-3-uluronate. UDP-N-acetyl-2-amino-2-deoxy-D-glucuronate + NAD+ <=> UDP-2-acetamido-2-deoxy-alpha-D-ribo-hex-3-uluronate + NADH + H+ (R10140, EC 1.1.1.335). Catalysed by UDP-N-acetyl-2-amino-2-deoxyglucuronate dehydrogenase: H4K34_02510.
(3) UDP-2-acetamido-2-deoxy-alpha-D-ribo-hex-3-uluronate <=> UDP-2-acetamido-3-amino-2,3-dideoxy-alpha-D-glucuronate. UDP-2-acetamido-2-deoxy-alpha-D-ribo-hex-3-uluronate + L-Glutamate <=> UDP-2-acetamido-3-amino-2,3-dideoxy-alpha-D-glucuronate + 2-Oxoglutarate (R10141, EC 2.6.1.98). Catalysed by UDP-2-acetamido-2-deoxy-ribo-hexuluronate aminotransferase: H4K34_12010.
(4) UDP-2-acetamido-3-amino-2,3-dideoxy-alpha-D-glucuronate <=> UDP-2,3-diacetamido-2,3-dideoxy-alpha-D-glucuronate. Acetyl-CoA + UDP-2-acetamido-3-amino-2,3-dideoxy-alpha-D-glucuronate <=> CoA + UDP-2,3-diacetamido-2,3-dideoxy-alpha-D-glucuronate (R10100, EC 2.3.1.201). Catalysed by UDP-2-acetamido-3-amino-2,3-dideoxy-glucuronate N-acetyltransferase: H4K34_02505, H4K34_02645.
(5) UDP-2,3-diacetamido-2,3-dideoxy-alpha-D-glucuronate <=> UDP-2,3-diacetamido-2,3-dideoxy-alpha-D-mannuronate (R09600, EC 5.1.3.23). Catalysed by UDP-GlcNAc3NAcA epimerase: wecB (H4K34_02735).

## Reaction sequence 17
(1) L-Methionine <=> S-Adenosyl-L-methionine. Orthophosphate + Diphosphate + S-Adenosyl-L-methionine <=> ATP + L-Methionine + H2O (R00177, EC 2.5.1.6). Catalysed by S-adenosylmethionine synthetase: H4K34_13500.
(2) S-Adenosyl-L-methionine <=> S-Adenosyl-L-homocysteine. S-Adenosyl-L-methionine + DNA cytosine <=> S-Adenosyl-L-homocysteine + 5-Methylcytosine in DNA (R04858, EC 2.1.1.37). Catalysed by DNA (cytosine-5)-methyltransferase 1: H4K34_11190, H4K34_11405, H4K34_14890.
(3) S-Adenosyl-L-homocysteine <=> L-Homocysteine. S-Adenosyl-L-homocysteine + H2O <=> Adenosine + L-Homocysteine (R00192, EC 3.13.2.1). Catalysed by adenosylhomocysteinase: H4K34_11095.
(4) L-Serine + L-Homocysteine <=> L-Cystathionine. L-Serine + L-Homocysteine <=> L-Cystathionine + H2O (R01290, EC 4.2.1.22). Catalysed by cystathionine beta-synthase: H4K34_00650.

## Reaction sequence 18
(1) IMP <=> N6-(1,2-Dicarboxyethyl)-AMP. GTP + IMP + L-Aspartate <=> GDP + Orthophosphate + N6-(1,2-Dicarboxyethyl)-AMP (R01135, EC 6.3.4.4). Catalysed by adenylosuccinate synthase: H4K34_15380.
(2) N6-(1,2-Dicarboxyethyl)-AMP <=> AMP. N6-(1,2-Dicarboxyethyl)-AMP <=> Fumarate + AMP (R01083, EC 4.3.2.2). Catalysed by adenylosuccinate lyase: purB.
(3) AMP <=> ADP. ATP + AMP <=> 2 ADP (R00127, EC 2.7.4.3). Catalysed by adenylate kinase: H4K34_01040.
(4) ADP <=> ATP. ATP + NDP <=> ADP + Nucleoside triphosphate (R00331, EC 2.7.4.6). Catalysed by nucleoside-diphosphate kinase: H4K34_14210.

## Reaction sequence 19
(1) D-Ribulose 5-phosphate <=> D-Arabinose 5-phosphate. D-Arabinose 5-phosphate <=> D-Ribulose 5-phosphate (R01530, EC 5.3.1.13). Catalysed by arabinose-5-phosphate isomerase: H4K34_17020.
(2) D-Arabinose 5-phosphate <=> 3-Deoxy-D-manno-octulosonate 8-phosphate. 3-Deoxy-D-manno-octulosonate 8-phosphate + Orthophosphate <=> Phosphoenolpyruvate + D-Arabinose 5-phosphate + H2O (R03254, EC 2.5.1.55). Catalysed by 2-dehydro-3-deoxyphosphooctonate aldolase (KDO 8-P synthase): kdsA (H4K34_17015).
(3) 3-Deoxy-D-manno-octulosonate 8-phosphate <=> 3-Deoxy-D-manno-octulosonate. 3-Deoxy-D-manno-octulosonate 8-phosphate + H2O <=> 3-Deoxy-D-manno-octulosonate + Orthophosphate (R03350, EC 3.1.3.45). Catalysed by 3-deoxy-D-manno-octulosonate 8-phosphate phosphatase (KDO 8-P phosphatase): H4K34_15795, H4K34_17010, H4K34_17470.
(4) 3-Deoxy-D-manno-octulosonate <=> CMP-3-deoxy-D-manno-octulosonate. CTP + 3-Deoxy-D-manno-octulosonate <=> Diphosphate + CMP-3-deoxy-D-manno-octulosonate (R03351, EC 2.7.7.38). Catalysed by 3-deoxy-manno-octulosonate cytidylyltransferase (CMP-KDO synthetase): kdsB (H4K34_15300).

## Reaction sequence 20
(1) Tetrahydrofolate <=> 5,10-Methylenetetrahydrofolate. 5,10-Methylenetetrahydrofolate + Glycine + H2O <=> Tetrahydrofolate + L-Serine (R00945, EC 2.1.2.1). Catalysed by glycine hydroxymethyltransferase: H4K34_00030.
(2) 5,10-Methylenetetrahydrofolate <=> 5,10-Methenyltetrahydrofolate. 5,10-Methylenetetrahydrofolate + NADP+ <=> 5,10-Methenyltetrahydrofolate + NADPH (R01220, EC 1.5.1.5). Catalysed by methylenetetrahydrofolate dehydrogenase (NADP+) / methenyltetrahydrofolate cyclohydrolase: H4K34_00685.
(3) 5,10-Methenyltetrahydrofolate <=> 10-Formyltetrahydrofolate. 5,10-Methenyltetrahydrofolate + H2O <=> 10-Formyltetrahydrofolate + H+ (R01655, EC 3.5.4.9). Catalysed by methylenetetrahydrofolate dehydrogenase (NADP+) / methenyltetrahydrofolate cyclohydrolase: H4K34_00685.
(4) 10-Formyltetrahydrofolate <=> Tetrahydrofolate. Tetrahydrofolate + Formate + ATP <=> ADP + Orthophosphate + 10-Formyltetrahydrofolate (R00943, EC 6.3.4.3). Catalysed by formate--tetrahydrofolate ligase: H4K34_00980.

## Reaction sequence 21 (genes listed for only part of it)
(1) L-Histidine <=> Urocanate. L-Histidine <=> Urocanate + Ammonia (R01168, EC 4.3.1.3). Catalysed by histidine ammonia-lyase: hutH (H4K34_15630).
(2) Urocanate <=> 4-Imidazolone-5-propanoate. 4-Imidazolone-5-propanoate <=> Urocanate + H2O (R02914, EC 4.2.1.49). Catalysed by urocanate hydratase: H4K34_05775.
(3) 4-Imidazolone-5-propanoate <=> N-Formimino-L-glutamate. 4-Imidazolone-5-propanoate + H2O <=> N-Formimino-L-glutamate (R02288, EC 3.5.2.7). Catalysed by imidazolonepropionase: H4K34_15745.
(4) N-Formimino-L-glutamate <=> N-Formyl-L-glutamate. Reaction R02286. No gene is listed for this step.
(5) N-Formyl-L-glutamate <=> L-Glutamate. Reaction R00525. No gene is listed for this step.
  Alternative to steps 4-5: N-Formimino-L-glutamate <=> L-Glutamate. N-Formimino-L-glutamate + H2O <=> L-Glutamate + Formamide (R02285, EC 3.5.3.8). Catalysed by formiminoglutamase: H4K34_06010, H4K34_15740.

## Reaction sequence 22
(1) Glycine + Lipoylprotein <=> [Protein]-S8-aminomethyldihydrolipoyllysine + CO2 (R03425, EC 1.4.4.2). Catalysed by glycine cleavage system P protein (glycine dehydrogenase): gcvP (H4K34_05500).
(2) [Protein]-S8-aminomethyldihydrolipoyllysine + Tetrahydrofolate <=> Dihydrolipoylprotein + 5,10-Methylenetetrahydrofolate + Ammonia (R04125, EC 2.1.2.10). Catalysed by glycine cleavage system T protein (aminomethyltransferase): gcvT (H4K34_01455).
(3) Dihydrolipoylprotein <=> Lipoylprotein. Dihydrolipoylprotein + NAD+ <=> Lipoylprotein + NADH + H+ (R03815, EC 1.8.1.4). Catalysed by dihydrolipoyl dehydrogenase: lpdA.
(4) From the substrate of step 2: Glycine + Tetrahydrofolate <=> Ammonia + 5,10-Methylenetetrahydrofolate. Glycine + Tetrahydrofolate + NAD+ <=> 5,10-Methylenetetrahydrofolate + Ammonia + CO2 + NADH + H+ (R01221, EC 1.4.1.27). Catalysed by glycine cleavage system P protein (glycine dehydrogenase): gcvP; dihydrolipoyl dehydrogenase: lpdA; glycine cleavage system T protein (aminomethyltransferase): gcvT; glycine cleavage system H protein: gcvH (H4K34_10775).

## Reaction sequence 23 (genes listed for only part of it)
(1) Acetyl-CoA <=> Malonyl-CoA. ATP + Acetyl-CoA + HCO3- <=> ADP + Orthophosphate + Malonyl-CoA (R00742, EC 6.4.1.2). Catalysed by acetyl-CoA carboxylase, biotin carboxylase subunit: accC (H4K34_07720), accC (H4K34_17735); acetyl-CoA carboxylase carboxyl transferase subunit alpha: H4K34_04235; acetyl-CoA carboxylase carboxyl transferase subunit beta: H4K34_03230; acetyl-CoA carboxylase biotin carboxyl carrier protein: accB (H4K34_07725).
(2) Malonyl-CoA <=> Malonyl-[acyl-carrier protein]. Malonyl-CoA + Acyl-carrier protein <=> CoA + Malonyl-[acyl-carrier protein] (R01626, EC 2.3.1.39). Catalysed by [acyl-carrier-protein] S-malonyltransferase: fabD (H4K34_10925).
(3) From the substrate of step 1: Acetyl-CoA <=> Acetyl-[acyl-carrier protein]. Reaction R01624. No gene is listed for this step.
(4) Acetyl-[acyl-carrier protein] + Malonyl-[acyl-carrier protein] <=> Acetoacetyl-[acp]. Reaction R04355 (fabF), as in step 1 of reaction sequence 1.
  Alternative to steps 3-4: Acetyl-CoA + Malonyl-[acyl-carrier protein] <=> Acetoacetyl-[acp]. Acetyl-CoA + Malonyl-[acyl-carrier protein] <=> Acetoacetyl-[acp] + CoA + CO2 (R10707, EC 2.3.1.180). Catalysed by 3-oxoacyl-[acyl-carrier-protein] synthase III: H4K34_06715, H4K34_07730, H4K34_07980, H4K34_17275.

## Reaction sequence 24
(1) D-Glucose 1-phosphate <=> dTDP-glucose. dTTP + D-Glucose 1-phosphate <=> Diphosphate + dTDP-glucose (R02328, EC 2.7.7.24). Catalysed by glucose-1-phosphate thymidylyltransferase: rfbA (H4K34_02660), rfbA (H4K34_06445), H4K34_08705.
(2) dTDP-glucose <=> dTDP-4-oxo-6-deoxy-D-glucose. dTDP-glucose <=> dTDP-4-oxo-6-deoxy-D-glucose + H2O (R06513, EC 4.2.1.46). Catalysed by dTDP-glucose 4,6-dehydratase: H4K34_12020, rfbB (H4K34_12030).
(3) dTDP-4-oxo-6-deoxy-D-glucose <=> dTDP-4-dehydro-beta-L-rhamnose (R06514, EC 5.1.3.13). Catalysed by dTDP-4-dehydrorhamnose 3,5-epimerase: rfbC (H4K34_01930).
(4) dTDP-4-dehydro-beta-L-rhamnose <=> dTDP-L-rhamnose. dTDP-L-rhamnose + NADP+ <=> dTDP-4-dehydro-beta-L-rhamnose + NADPH + H+ (R02777, EC 1.1.1.133). Catalysed by dTDP-4-dehydrorhamnose reductase: H4K34_02770.

## Reaction sequence 25
(1) Octanoyl-[acp] <=> [Lipoyl-carrier protein E2]-N6-octanoyl-L-lysine. Octanoyl-[acp] + Lipoyl-carrier protein E2 <=> [Lipoyl-carrier protein E2]-N6-octanoyl-L-lysine + Acyl-carrier protein (R12427, EC 2.3.1.181). Catalysed by lipoyl(octanoyl) transferase: lipB (H4K34_08790).
(2) [Lipoyl-carrier protein E2]-N6-octanoyl-L-lysine <=> Enzyme N6-(dihydrolipoyl)lysine. [Lipoyl-carrier protein E2]-N6-octanoyl-L-lysine + [Fe-S] cluster scaffold protein carrying a [4Fe-4S]2+ cluster + 2 S-Adenosyl-L-methionine + 2 Reduced [2Fe-2S] ferredoxin + 8 H+ <=> Enzyme N6-(dihydrolipoyl)lysine + [Fe-S] cluster scaffold protein + 2 Hydrogen sulfide + 4 Fe2+ + 2 L-Methionine + 2 5'-Deoxyadenosine + 2 Oxidized [2Fe-2S] ferredoxin (R12423, EC 2.8.1.8). Catalysed by lipoyl synthase: lipA (H4K34_01260).
(3) From the substrate of step 1: Octanoyl-[acp] <=> [Glycine cleavage system H]-N6-octanoyl-L-lysine. Octanoyl-[acp] + Glycine cleavage system H <=> [Glycine cleavage system H]-N6-octanoyl-L-lysine + Acyl-carrier protein (R12428, EC 2.3.1.181). Catalysed by lipoyl(octanoyl) transferase: lipB.
(4) [Glycine cleavage system H]-N6-octanoyl-L-lysine <=> Dihydrolipoylprotein. [Glycine cleavage system H]-N6-octanoyl-L-lysine + [Fe-S] cluster scaffold protein carrying a [4Fe-4S]2+ cluster + 2 S-Adenosyl-L-methionine + 2 Reduced [2Fe-2S] ferredoxin + 8 H+ <=> Dihydrolipoylprotein + [Fe-S] cluster scaffold protein + 2 Hydrogen sulfide + 4 Fe2+ + 2 L-Methionine + 2 5'-Deoxyadenosine + 2 Oxidized [2Fe-2S] ferredoxin (R12424, EC 2.8.1.8). Catalysed by lipoyl synthase: lipA.

## Reaction sequence 26
(1) L-Ornithine <=> L-Glutamate 5-semialdehyde. L-Ornithine + 2-Oxoglutarate <=> L-Glutamate 5-semialdehyde + L-Glutamate (R00667, EC 2.6.1.13). Catalysed by ornithine--oxo-acid transaminase: rocD (H4K34_15315).
(2) L-Glutamate 5-semialdehyde <=> (S)-1-Pyrroline-5-carboxylate. L-Glutamate 5-semialdehyde <=> (S)-1-Pyrroline-5-carboxylate + H2O (R03314). Non-enzymatic.
(3) (S)-1-Pyrroline-5-carboxylate <=> L-Proline. L-Proline + NAD+ <=> (S)-1-Pyrroline-5-carboxylate + NADH + H+ (R01248, EC 1.5.1.2). Catalysed by pyrroline-5-carboxylate reductase: H4K34_00065. Alternatively: L-Proline + NADP+ <=> (S)-1-Pyrroline-5-carboxylate + NADPH + H+ (R01251, EC 1.5.1.2). Catalysed by pyrroline-5-carboxylate reductase: H4K34_00065.
(4) L-Proline <=> (S)-1-Pyrroline-5-carboxylate. L-Proline + Quinone <=> (S)-1-Pyrroline-5-carboxylate + Hydroquinone (R01253, EC 1.5.5.2). Catalysed by proline dehydrogenase: H4K34_05615.

## Reaction sequence 27
(1) UDP-N-acetyl-alpha-D-glucosamine <=> UDP-N-acetyl-2-amino-2-deoxy-D-glucuronate. Reaction R00421 (H4K34_02675), as in step 1 of reaction sequence 16.
(2) UDP-N-acetyl-2-amino-2-deoxy-D-glucuronate <=> UDP-N-acetyl-D-galactosaminuronic acid (R08706, EC 5.1.3.45). Catalysed by UDP-N-acetylglucosamine/UDP-N-acetyl-alpha-D-glucosaminouronate 4-epimerase: H4K34_02670.
(3) From the substrate of step 1: UDP-N-acetyl-alpha-D-glucosamine <=> UDP-N-acetyl-D-galactosamine (R00418, EC 5.1.3.7). Catalysed by UDP-N-acetylglucosamine/UDP-N-acetyl-alpha-D-glucosaminouronate 4-epimerase: H4K34_02670.
(4) UDP-N-acetyl-D-galactosamine <=> UDP-N-acetyl-D-galactosaminuronic acid. UDP-N-acetyl-D-galactosamine + 2 NAD+ + H2O <=> UDP-N-acetyl-D-galactosaminuronic acid + 2 NADH + 2 H+ (R06894, EC 1.1.1.-). Catalysed by UDP-N-acetyl-D-glucosamine/UDP-N-acetyl-D-galactosamine dehydrogenase: H4K34_02675.

## Reaction sequence 28
(1) Lycopene <=> gamma-Carotene (R05341, EC 5.5.1.19). Catalysed by lycopene beta-cyclase: H4K34_16380.
(2) gamma-Carotene <=> beta-Carotene (R03824, EC 5.5.1.19). Catalysed by lycopene beta-cyclase: H4K34_16380.
(3) beta-Carotene => beta-Cryptoxanthin. beta-Carotene + 2 Reduced ferredoxin + H+ + Oxygen <=> beta-Cryptoxanthin + 2 Oxidized ferredoxin + H2O (R07558, EC 1.14.15.24). Catalysed by beta-carotene 3-hydroxylase: H4K34_00080.
(4) beta-Cryptoxanthin => Zeaxanthin. beta-Cryptoxanthin + 2 Reduced ferredoxin + H+ + Oxygen <=> Zeaxanthin + 2 Oxidized ferredoxin + H2O (R07559, EC 1.14.15.24). Catalysed by beta-carotene 3-hydroxylase: H4K34_00080.

## Reaction sequence 29
(1) Dimethylallyl diphosphate + Isopentenyl diphosphate <=> Geranyl diphosphate. Dimethylallyl diphosphate + Isopentenyl diphosphate <=> Diphosphate + Geranyl diphosphate (R01658, EC 2.5.1.1). Catalysed by geranylgeranyl diphosphate synthase, type II: H4K34_06450.
(2) Geranyl diphosphate + Isopentenyl diphosphate <=> trans,trans-Farnesyl diphosphate. Geranyl diphosphate + Isopentenyl diphosphate <=> Diphosphate + trans,trans-Farnesyl diphosphate (R02003, EC 2.5.1.10). Catalysed by geranylgeranyl diphosphate synthase, type II: H4K34_06450.
(3) trans,trans-Farnesyl diphosphate + Isopentenyl diphosphate <=> Geranylgeranyl diphosphate. trans,trans-Farnesyl diphosphate + Isopentenyl diphosphate <=> Diphosphate + Geranylgeranyl diphosphate (R02061, EC 2.5.1.29). Catalysed by geranylgeranyl diphosphate synthase, type II: H4K34_06450.

## Reaction sequence 30
(1) L-Glutamate <=> L-Glutamyl 5-phosphate. ATP + L-Glutamate <=> ADP + L-Glutamyl 5-phosphate (R00239, EC 2.7.2.11). Catalysed by glutamate 5-kinase: proB (H4K34_00060).
(2) L-Glutamyl 5-phosphate <=> L-Glutamate 5-semialdehyde. L-Glutamate 5-semialdehyde + Orthophosphate + NADP+ <=> L-Glutamyl 5-phosphate + NADPH + H+ (R03313, EC 1.2.1.41). Catalysed by glutamate-5-semialdehyde dehydrogenase: H4K34_00055.
(3) L-Glutamate 5-semialdehyde <=> (S)-1-Pyrroline-5-carboxylate. L-Glutamate 5-semialdehyde <=> (S)-1-Pyrroline-5-carboxylate + H2O (R03314). Non-enzymatic.
(4) (S)-1-Pyrroline-5-carboxylate <=> L-Proline. Reaction R01251 (H4K34_00065), as in step 3 of reaction sequence 26.

## Reaction sequence 31
(1) Pyruvate + Thiamin diphosphate => 2-(alpha-Hydroxyethyl)thiamine diphosphate. Pyruvate + Thiamin diphosphate <=> 2-(alpha-Hydroxyethyl)thiamine diphosphate + CO2 (R00014, EC 1.2.4.1). Catalysed by pyruvate dehydrogenase E1 component subunit alpha: pdhA (H4K34_04370); pyruvate dehydrogenase E1 component subunit beta: H4K34_11855.
(2) 2-(alpha-Hydroxyethyl)thiamine diphosphate + Enzyme N6-(lipoyl)lysine <=> [Dihydrolipoyllysine-residue acetyltransferase] S-acetyldihydrolipoyllysine + Thiamin diphosphate (R03270, EC 1.2.4.1). Catalysed by pyruvate dehydrogenase E1 component subunit alpha: pdhA; pyruvate dehydrogenase E1 component subunit beta: H4K34_11855.
(3) [Dihydrolipoyllysine-residue acetyltransferase] S-acetyldihydrolipoyllysine => Acetyl-CoA + Enzyme N6-(dihydrolipoyl)lysine. Acetyl-CoA + Enzyme N6-(dihydrolipoyl)lysine <=> CoA + [Dihydrolipoyllysine-residue acetyltransferase] S-acetyldihydrolipoyllysine (R02569, EC 2.3.1.12). Catalysed by pyruvate dehydrogenase E2 component (dihydrolipoyllysine-residue acetyltransferase): H4K34_04365.
  Alternative to steps 1-3: Pyruvate <=> Acetyl-CoA. Pyruvate + CoA + NAD+ <=> Acetyl-CoA + CO2 + NADH + H+ (R00209, EC 1.2.1.104). Catalysed by pyruvate dehydrogenase E1 component subunit alpha: pdhA; pyruvate dehydrogenase E1 component subunit beta: H4K34_11855; dihydrolipoyl dehydrogenase: lpdA; pyruvate dehydrogenase E2 component (dihydrolipoyllysine-residue acetyltransferase): H4K34_04365. Alternatively: 2 Reduced ferredoxin + Acetyl-CoA + CO2 + 2 H+ <=> 2 Oxidized ferredoxin + Pyruvate + CoA (R01196, EC 1.2.7.11). Catalysed by 2-oxoglutarate/2-oxoacid ferredoxin oxidoreductase subunit alpha: H4K34_09665; 2-oxoglutarate/2-oxoacid ferredoxin oxidoreductase subunit beta: H4K34_09670.
(4) Enzyme N6-(dihydrolipoyl)lysine <=> Enzyme N6-(lipoyl)lysine. Reaction R07618 (lpdA), as in step 6 of reaction sequence 2.

## Reaction sequence 32
(1) Phosphatidate <=> CDP-diacylglycerol. CTP + Phosphatidate <=> Diphosphate + CDP-diacylglycerol (R01799, EC 2.7.7.41). Catalysed by phosphatidate cytidylyltransferase: H4K34_03605.
(2) CDP-diacylglycerol <=> Phosphatidylserine. CDP-diacylglycerol + L-Serine <=> CMP + Phosphatidylserine (R01800, EC 2.7.8.8). Catalysed by CDP-diacylglycerol---serine O-phosphatidyltransferase: H4K34_12265.
(3) Phosphatidylserine <=> Phosphatidylethanolamine. Phosphatidylserine <=> Phosphatidylethanolamine + CO2 (R02055, EC 4.1.1.65). Catalysed by phosphatidylserine decarboxylase: H4K34_03610.

## Reaction sequence 33
(1) D-Fructose 6-phosphate <=> D-Mannose 6-phosphate. D-Mannose 6-phosphate <=> D-Fructose 6-phosphate (R00772, EC 5.3.1.8). Catalysed by glucose/mannose-6-phosphate isomerase: H4K34_08795.
(2) D-Mannose 6-phosphate <=> D-Mannose 1-phosphate (R01818, EC 5.4.2.8). Catalysed by phosphomannomutase: glmM (H4K34_02300).
(3) D-Mannose 1-phosphate <=> GDP-mannose. GTP + D-Mannose 1-phosphate <=> Diphosphate + GDP-mannose (R00885, EC 2.7.7.13). Catalysed by mannose-1-phosphate guanylyltransferase: H4K34_01045.

## Reaction sequence 34
(1) GDP-mannose <=> GDP-4-dehydro-6-deoxy-D-mannose. GDP-mannose <=> GDP-4-dehydro-6-deoxy-D-mannose + H2O (R00888, EC 4.2.1.47). Catalysed by GDPmannose 4,6-dehydratase: gmd (H4K34_02590).
(2) GDP-4-dehydro-6-deoxy-D-mannose <=> GDP-L-fucose. GDP-L-fucose + NADP+ <=> GDP-4-dehydro-6-deoxy-D-mannose + NADPH + H+ (R05692, EC 1.1.1.271). Catalysed by GDP-L-fucose synthase: H4K34_02595.

## Reaction sequence 35
(1) UDP-glucose <=> UDP-glucuronate. UDP-glucose + H2O + 2 NAD+ <=> UDP-glucuronate + 2 NADH + 2 H+ (R00286, EC 1.1.1.22). Catalysed by UDPglucose 6-dehydrogenase: H4K34_12015.
(2) UDP-glucuronate <=> UDP-D-galacturonate (R01385, EC 5.1.3.6). Catalysed by UDP-glucuronate 4-epimerase: H4K34_02665.

## Reaction sequence 36 (genes listed for only part of it)
(1) UDP-N-acetyl-alpha-D-glucosamine <=> UDP-3-O-(3-hydroxytetradecanoyl)-N-acetylglucosamine. (3R)-3-Hydroxytetradecanoyl-[acyl-carrier protein] + UDP-N-acetyl-alpha-D-glucosamine <=> Acyl-carrier protein + UDP-3-O-(3-hydroxytetradecanoyl)-N-acetylglucosamine (R04567, EC 2.3.1.129). Catalysed by UDP-N-acetylglucosamine acyltransferase: lpxA (H4K34_05680).
(2) UDP-3-O-(3-hydroxytetradecanoyl)-N-acetylglucosamine <=> UDP-3-O-(3-hydroxytetradecanoyl)-D-glucosamine. UDP-3-O-(3-hydroxytetradecanoyl)-N-acetylglucosamine + H2O <=> UDP-3-O-(3-hydroxytetradecanoyl)-D-glucosamine + Acetate (R04587, EC 3.5.1.108). Catalysed by UDP-3-O-[3-hydroxymyristoyl] N-acetylglucosamine deacetylase / 3-hydroxyacyl-[acyl-carrier-protein] dehydratase: H4K34_05675.
(3) UDP-3-O-(3-hydroxytetradecanoyl)-D-glucosamine <=> UDP-2,3-bis(3-hydroxytetradecanoyl)glucosamine. UDP-3-O-(3-hydroxytetradecanoyl)-D-glucosamine + (3R)-3-Hydroxytetradecanoyl-[acyl-carrier protein] <=> UDP-2,3-bis(3-hydroxytetradecanoyl)glucosamine + Acyl-carrier protein (R04550, EC 2.3.1.191). Catalysed by UDP-3-O-[3-hydroxymyristoyl] glucosamine N-acyltransferase: lpxD (H4K34_05670), H4K34_05695.
(4) UDP-2,3-bis(3-hydroxytetradecanoyl)glucosamine <=> Lipid X. UDP-2,3-bis(3-hydroxytetradecanoyl)glucosamine + H2O <=> UMP + Lipid X (R04549, EC 3.6.1.54). Catalysed by UDP-2,3-diacylglucosamine hydrolase: H4K34_08640.
(5) UDP-2,3-bis(3-hydroxytetradecanoyl)glucosamine + Lipid X <=> Lipid A disaccharide. UDP-2,3-bis(3-hydroxytetradecanoyl)glucosamine + Lipid X <=> UDP + Lipid A disaccharide (R04606, EC 2.4.1.182). Catalysed by lipid-A-disaccharide synthase: lpxB (H4K34_02955).
(6) Lipid A disaccharide <=> 2,3,2'3'-Tetrakis(3-hydroxytetradecanoyl)-D-glucosaminyl-1,6-beta-D-glucosamine 1,4'-bisphosphate. ATP + Lipid A disaccharide <=> ADP + 2,3,2'3'-Tetrakis(3-hydroxytetradecanoyl)-D-glucosaminyl-1,6-beta-D-glucosamine 1,4'-bisphosphate (R04657, EC 2.7.1.130). Catalysed by tetraacyldisaccharide 4'-kinase: lpxK (H4K34_01235).
(7) 2,3,2'3'-Tetrakis(3-hydroxytetradecanoyl)-D-glucosaminyl-1,6-beta-D-glucosamine 1,4'-bisphosphate <=> 3-Deoxy-D-manno-octulosonyl-lipid IV(A). 2,3,2'3'-Tetrakis(3-hydroxytetradecanoyl)-D-glucosaminyl-1,6-beta-D-glucosamine 1,4'-bisphosphate + CMP-3-deoxy-D-manno-octulosonate <=> 3-Deoxy-D-manno-octulosonyl-lipid IV(A) + CMP (R04658, EC 2.4.99.12). Catalysed by 3-deoxy-D-manno-octulosonic-acid transferase: H4K34_11975.
(8) 3-Deoxy-D-manno-octulosonyl-lipid IV(A) <=> KDO2-lipid IVA. 3-Deoxy-D-manno-octulosonyl-lipid IV(A) + CMP-3-deoxy-D-manno-octulosonate <=> KDO2-lipid IVA + CMP (R05074, EC 2.4.99.13). Catalysed by 3-deoxy-D-manno-octulosonic-acid transferase: H4K34_11975.
(9) KDO2-lipid IVA <=> Lauroyl-KDO2-lipid IV(A). Dodecanoyl-[acyl-carrier protein] + KDO2-lipid IVA <=> Lauroyl-KDO2-lipid IV(A) + Acyl-carrier protein (R05146, EC 2.3.1.241). Catalysed by Kdo2-lipid IVA lauroyltransferase/acyltransferase: H4K34_12340.
(10) Lauroyl-KDO2-lipid IV(A) <=> KDO2-lipid A. Reaction R05075. No gene is listed for this step.

## Reaction sequence 37 (genes listed for only part of it)
(1) GTP <=> 2,5-Diamino-6-(5-phospho-D-ribosylamino)pyrimidin-4(3H)-one. GTP + 4 H2O <=> Formate + 2,5-Diamino-6-(5-phospho-D-ribosylamino)pyrimidin-4(3H)-one + 2 Orthophosphate (R00425, EC 3.5.4.25). Catalysed by 3,4-dihydroxy 2-butanone 4-phosphate synthase / GTP cyclohydrolase II: ribB (H4K34_00765).
(2) 2,5-Diamino-6-(5-phospho-D-ribosylamino)pyrimidin-4(3H)-one <=> 5-Amino-6-(5'-phosphoribosylamino)uracil. 2,5-Diamino-6-(5-phospho-D-ribosylamino)pyrimidin-4(3H)-one + H2O <=> 5-Amino-6-(5'-phosphoribosylamino)uracil + Ammonia (R03459, EC 3.5.4.26). Catalysed by diaminohydroxyphosphoribosylaminopyrimidine deaminase / 5-amino-6-(5-phosphoribosylamino)uracil reductase: ribD (H4K34_16885).
(3) 5-Amino-6-(5'-phosphoribosylamino)uracil <=> 5-Amino-6-(5'-phospho-D-ribitylamino)uracil. 5-Amino-6-(5'-phospho-D-ribitylamino)uracil + NADP+ <=> 5-Amino-6-(5'-phosphoribosylamino)uracil + NADPH + H+ (R03458, EC 1.1.1.193). Catalysed by diaminohydroxyphosphoribosylaminopyrimidine deaminase / 5-amino-6-(5-phosphoribosylamino)uracil reductase: ribD.
(4) 5-Amino-6-(5'-phospho-D-ribitylamino)uracil <=> 5-Amino-6-(1-D-ribitylamino)uracil. Reaction R07280. No gene is listed for this step.
(5) New starting compound: D-Ribulose 5-phosphate <=> L-3,4-Dihydroxybutan-2-one 4-phosphate. D-Ribulose 5-phosphate <=> L-3,4-Dihydroxybutan-2-one 4-phosphate + Formate (R07281, EC 4.1.99.12). Catalysed by 3,4-dihydroxy 2-butanone 4-phosphate synthase / GTP cyclohydrolase II: ribB.
(6) 5-Amino-6-(1-D-ribitylamino)uracil + L-3,4-Dihydroxybutan-2-one 4-phosphate <=> 6,7-Dimethyl-8-(D-ribityl)lumazine. 5-Amino-6-(1-D-ribitylamino)uracil + L-3,4-Dihydroxybutan-2-one 4-phosphate <=> 6,7-Dimethyl-8-(D-ribityl)lumazine + 2 H2O + Orthophosphate (R04457, EC 2.5.1.78). Catalysed by 6,7-dimethyl-8-ribityllumazine synthase: H4K34_14190.
(7) 6,7-Dimethyl-8-(D-ribityl)lumazine <=> Riboflavin. 2 6,7-Dimethyl-8-(D-ribityl)lumazine <=> Riboflavin + 5-Amino-6-(1-D-ribitylamino)uracil (R00066, EC 2.5.1.9). Catalysed by riboflavin synthase: H4K34_07765.
(8) Riboflavin <=> FMN. ATP + Riboflavin <=> ADP + FMN (R00549, EC 2.7.1.26). Catalysed by riboflavin kinase / FMN adenylyltransferase: H4K34_11625.
(9) FMN <=> FAD. ATP + FMN <=> Diphosphate + FAD (R00161, EC 2.7.7.2). Catalysed by riboflavin kinase / FMN adenylyltransferase: H4K34_11625.

## Reaction sequence 38 (genes listed for only part of it)
(1) L-Aspartate <=> 4-Phospho-L-aspartate. ATP + L-Aspartate <=> ADP + 4-Phospho-L-aspartate (R00480, EC 2.7.2.4). Catalysed by aspartate kinase: H4K34_03940.
(2) 4-Phospho-L-aspartate <=> L-Aspartate 4-semialdehyde. L-Aspartate 4-semialdehyde + Orthophosphate + NADP+ <=> 4-Phospho-L-aspartate + NADPH + H+ (R02291, EC 1.2.1.11). Catalysed by aspartate-semialdehyde dehydrogenase: H4K34_08940.
(3) L-Aspartate 4-semialdehyde <=> (2S,4S)-4-Hydroxy-2,3,4,5-tetrahydrodipicolinate. L-Aspartate 4-semialdehyde + Pyruvate <=> (2S,4S)-4-Hydroxy-2,3,4,5-tetrahydrodipicolinate + H2O (R10147, EC 4.3.3.7). Catalysed by 4-hydroxy-tetrahydrodipicolinate synthase: H4K34_17200.
(4) (2S,4S)-4-Hydroxy-2,3,4,5-tetrahydrodipicolinate <=> 2,3,4,5-Tetrahydrodipicolinate. 2,3,4,5-Tetrahydrodipicolinate + NAD+ + H2O <=> (2S,4S)-4-Hydroxy-2,3,4,5-tetrahydrodipicolinate + NADH + H+ (R04198, EC 1.17.1.8). Catalysed by 4-hydroxy-tetrahydrodipicolinate reductase: dapB (H4K34_16680). Alternatively: 2,3,4,5-Tetrahydrodipicolinate + NADP+ + H2O <=> (2S,4S)-4-Hydroxy-2,3,4,5-tetrahydrodipicolinate + NADPH + H+ (R04199, EC 1.17.1.8). Catalysed by 4-hydroxy-tetrahydrodipicolinate reductase: dapB.
(5) 2,3,4,5-Tetrahydrodipicolinate <=> N-Succinyl-2-L-amino-6-oxoheptanedioate. Succinyl-CoA + 2,3,4,5-Tetrahydrodipicolinate + H2O <=> CoA + N-Succinyl-2-L-amino-6-oxoheptanedioate (R04365, EC 2.3.1.117). Catalysed by 2,3,4,5-tetrahydropyridine-2,6-dicarboxylate N-succinyltransferase: H4K34_02135.
(6) N-Succinyl-2-L-amino-6-oxoheptanedioate <=> N-Succinyl-LL-2,6-diaminoheptanedioate. Reaction R04475. No gene is listed for this step.
(7) N-Succinyl-LL-2,6-diaminoheptanedioate <=> LL-2,6-Diaminoheptanedioate. Reaction R02734. No gene is listed for this step.
(8) LL-2,6-Diaminoheptanedioate <=> meso-2,6-Diaminoheptanedioate (R02735, EC 5.1.1.7). Catalysed by diaminopimelate epimerase: H4K34_14705.
(9) meso-2,6-Diaminoheptanedioate <=> L-Lysine. meso-2,6-Diaminoheptanedioate <=> L-Lysine + CO2 (R00451, EC 4.1.1.20). Catalysed by diaminopimelate decarboxylase: lysA (H4K34_03955).

## Reaction sequence 39 (genes listed for only part of it)
(1) Chorismate <=> Isochorismate (R01717, EC 5.4.4.2). Catalysed by isochorismate synthase: H4K34_15480.
(2) Isochorismate <=> 2-Succinyl-5-enolpyruvyl-6-hydroxy-3-cyclohexene-1-carboxylate. Isochorismate + 2-Oxoglutarate <=> 2-Succinyl-5-enolpyruvyl-6-hydroxy-3-cyclohexene-1-carboxylate + CO2 (R08165, EC 2.2.1.9). Catalysed by 2-succinyl-5-enolpyruvyl-6-hydroxy-3-cyclohexene-1-carboxylate synthase: menD (H4K34_15485).
(3) 2-Succinyl-5-enolpyruvyl-6-hydroxy-3-cyclohexene-1-carboxylate <=> (1R,6R)-6-Hydroxy-2-succinylcyclohexa-2,4-diene-1-carboxylate. Reaction R08166. No gene is listed for this step.
(4) (1R,6R)-6-Hydroxy-2-succinylcyclohexa-2,4-diene-1-carboxylate <=> 2-Succinylbenzoate. Reaction R04031. No gene is listed for this step.
(5) 2-Succinylbenzoate <=> 2-Succinylbenzoyl-CoA. ATP + 2-Succinylbenzoate + CoA <=> AMP + Diphosphate + 2-Succinylbenzoyl-CoA (R04030, EC 6.2.1.26). Catalysed by o-succinylbenzoate---CoA ligase: H4K34_15510.
(6) 2-Succinylbenzoyl-CoA <=> 1,4-Dihydroxy-2-naphthoyl-CoA. 2-Succinylbenzoyl-CoA <=> 1,4-Dihydroxy-2-naphthoyl-CoA + H2O (R07263, EC 4.1.3.36). Catalysed by naphthoate synthase: H4K34_07550.
(7) 1,4-Dihydroxy-2-naphthoyl-CoA <=> 1,4-Dihydroxy-2-naphthoate. 1,4-Dihydroxy-2-naphthoyl-CoA + H2O <=> 1,4-Dihydroxy-2-naphthoate + CoA (R07262, EC 3.1.2.28). Catalysed by 1,4-dihydroxy-2-naphthoyl-CoA hydrolase: H4K34_15475.
(8) 1,4-Dihydroxy-2-naphthoate + all-trans-Polyprenyl diphosphate <=> Demethylmenaquinol. all-trans-Polyprenyl diphosphate + 1,4-Dihydroxy-2-naphthoate <=> Demethylmenaquinol + Diphosphate + CO2 (R10757, EC 2.5.1.74). Catalysed by 1,4-dihydroxy-2-naphthoate polyprenyltransferase: menA (H4K34_15500).
(9) Demethylmenaquinol <=> Menaquinol. Demethylmenaquinol + S-Adenosyl-L-methionine <=> Menaquinol + S-Adenosyl-L-homocysteine (R09736, EC 2.1.1.163). Catalysed by demethylmenaquinone methyltransferase / 2-methoxy-6-polyprenyl-1,4-benzoquinol methylase: ubiE (H4K34_03170).

## Reaction sequence 40 (genes listed for only part of it)
(1) Phenylacetic acid <=> Phenylacetyl-CoA. Reaction R02539. No gene is listed for this step.
(2) Phenylacetyl-CoA <=> 2-(1,2-Epoxy-1,2-dihydrophenyl)acetyl-CoA. Phenylacetyl-CoA + Oxygen + NADPH + H+ <=> 2-(1,2-Epoxy-1,2-dihydrophenyl)acetyl-CoA + H2O + NADP+ (R09838, EC 1.14.13.149). Catalysed by ring-1,2-phenylacetyl-CoA epoxidase subunit PaaA: paaA (H4K34_08125); ring-1,2-phenylacetyl-CoA epoxidase subunit PaaB: paaB (H4K34_08120); ring-1,2-phenylacetyl-CoA epoxidase subunit PaaC: paaC (H4K34_08115); ring-1,2-phenylacetyl-CoA epoxidase subunit PaaD: paaJ (H4K34_08110); ring-1,2-phenylacetyl-CoA epoxidase subunit PaaE: paaK (H4K34_08130).
(3) 2-(1,2-Epoxy-1,2-dihydrophenyl)acetyl-CoA <=> 2-Oxepin-2(3H)-ylideneacetyl-CoA (R09837, EC 5.3.3.18). Catalysed by 2-(1,2-epoxy-1,2-dihydrophenyl)acetyl-CoA isomerase: H4K34_08075.
(4) 2-Oxepin-2(3H)-ylideneacetyl-CoA <=> 3-Oxo-5,6-dehydrosuberyl-CoA semialdehyde. 2-Oxepin-2(3H)-ylideneacetyl-CoA + H2O <=> 3-Oxo-5,6-dehydrosuberyl-CoA semialdehyde (R09836, EC 3.3.2.12). Catalysed by oxepin-CoA hydrolase / 3-oxo-5,6-dehydrosuberyl-CoA semialdehyde dehydrogenase: paaZ (H4K34_07940).

Name of this pathway: Metabolic pathways - Croceimicrobium hydrocarbonivorans
KEGG pathway chyd01100
